83554.74 (emmamglass/PATHGENN): Toluene degradation
Organism: Chlamydia psittaci
3 reactions and 1 gene.
The model file names no subsystems; reactions are grouped by the subsystem or pathway that their identifiers have in BiGG, VMH, KEGG or MetaCyc, so a group may be only a fragment of its pathway.
The model names genes by KEGG entries, such as awu:BEN71_12705. These are probably homologs, not this organism's own genes.

- Toluol + NADPH + O2 + H+ -> o-Cresol + H2O + NADP in the cytosol. Toluene,NADPH:oxogen oxidoreductase (2-hydroxylating) (EC 1.14.13.7), encoded by awu:BEN71_12705.
- NADPH + O2 + H+ + o-Cresol -> 3-Methylcatechol + H2O + NADP in the cytosol. o-Cresol,NADPH:oxogen oxidoreductase (2-hydroxylating) (EC 1.14.13.7), encoded by awu:BEN71_12705.
- p-Hydroxybenzaldehyde + H2O + NAD -> NADH + 2 H+ + 4-Hydroxybenzoate in the cytosol. 4-hydroxybenzaldehyde:NAD+ oxidoreductase (EC 1.2.1.28, 1.2.1.64), no gene assigned.